One subsystem of SRR9220790.asm1 (Gibbons-Lab/2021_microbiome_course_data), a genome-scale metabolic model of an organism or community that the file does not name: 4 reactions and 7 genes.
The model file names no subsystems; reactions are grouped by the subsystem or pathway that their identifiers have in BiGG, VMH, KEGG or MetaCyc, so a group may be only a fragment of its pathway.

1. Fatty acid biosynthesis (n-C14:1)
   Dodecanoyl-ACP (n-C12:0ACP) + 2 H+ + Malonyl-[acyl-carrier protein] + Nicotinamide adenine dinucleotide phosphate - reduced -> Acyl carrier protein + CO2 + H2O + Nicotinamide adenine dinucleotide phosphate + Cis-tetradec-7-enoyl-[acyl-carrier protein] (n-C14:1)  (cytosol)
   Genes: (k141_238_49 and k141_238_52 and k141_30_45) or (k141_238_49 and k141_238_51 and k141_238_52 and k141_30_45)

2. B-ketoacyl synthetase (octadecanoate), EC 2.3.1.41
   Acetyl-CoA + 23 H+ + 8 Malonyl CoA + 16 Nicotinamide adenine dinucleotide phosphate - reduced -> 8 CO2 + 9 Coenzyme A + 7 H2O + 16 Nicotinamide adenine dinucleotide phosphate + Octadecanoate (n-C18:0)  (cytosol)
   Genes: (k141_238_49 and k141_238_51 and k141_238_52 and k141_238_53 and k141_241_35) or (k141_238_49 and k141_238_51 and k141_238_52 and k141_238_53 and k141_247_79 and k141_30_45)

3. B-ketoacyl synthetase (n-C18:1)
   Acetyl-CoA + 22 H+ + 8 Malonyl CoA + 15 Nicotinamide adenine dinucleotide phosphate - reduced -> 8 CO2 + 9 Coenzyme A + 7 H2O + 15 Nicotinamide adenine dinucleotide phosphate + Octadecenoate (n-C18:1)  (cytosol)
   Genes: (k141_238_49 and k141_238_51 and k141_238_52 and k141_238_53 and k141_241_35) or (k141_238_49 and k141_238_51 and k141_238_52 and k141_238_53 and k141_247_79 and k141_30_45)

4. B-ketoacyl synthetase (n-C16:1)
   Acetyl-CoA + 19 H+ + 7 Malonyl CoA + 13 Nicotinamide adenine dinucleotide phosphate - reduced -> 7 CO2 + 8 Coenzyme A + 6 H2O + Hexadecenoate (n-C16:1) + 13 Nicotinamide adenine dinucleotide phosphate  (cytosol)
   Genes: (k141_238_49 and k141_238_51 and k141_238_52 and k141_238_53 and k141_241_35) or (k141_238_49 and k141_238_51 and k141_238_52 and k141_238_53 and k141_247_79 and k141_30_45)

Genes: k141_238_49, k141_238_52, k141_30_45, k141_238_51, k141_238_53, k141_241_35, k141_247_79

Subsystem: Fatty acid synthesis